Inositol phosphate metabolism in Moraxella catarrhalis
Subsystem of 480.345 (emmamglass/Bacterial_Pathogens_GENRE_Database), a genome-scale metabolic model of Moraxella catarrhalis. It holds 4 reactions and 1 gene.
The model file names no subsystems; reactions are grouped by the subsystem or pathway that their identifiers have in BiGG, VMH, KEGG or MetaCyc, so a group may be only a fragment of its pathway.
Gene identifiers with a prefix, such as mcs:DR90_517, appear to be sequence matches in KEGG and can belong to other species.

- Inositol 4-phosphate + H2O -> Phosphate + L-Inositol in the cytosol. 1D-myo-Inositol 4-phosphate phosphohydrolase (EC 3.1.3.25), encoded by mcs:DR90_517.
- L-Inositol + CDP-diacylglycerol <-> 1-Phosphatidyl-myo-inositol + CMP + H+ in the cytosol. CDPdiacylglycerol:myo-inositol 3-phosphatidyltransferase (EC 2.7.8.11), no gene assigned.
- 1-Phosphatidyl-myo-inositol + H2O <-> H+ + Inositol 1-phosphate + 1,2-Diacyl-sn-glycerol in the cytosol. 1-Phosphatidyl-D-myo-inositol inositolphosphohydrolase (EC 3.1.4.3, 4.6.1.13), no gene assigned.
- Inositol 1-phosphate + H2O -> L-Inositol + Phosphate in the cytosol. 1D-myo-Inositol 1-phosphate phosphohydrolase (EC 3.1.3.25), encoded by mcs:DR90_517.